Helicobacter pylori 26695 (Bhagyasri20/ScRNA_seq): Pentose phosphate pathway
Organism: Helicobacter pylori 26695
13 reactions and 10 genes.
The model file names no subsystems; reactions are grouped by the subsystem or pathway that their identifiers have in BiGG, VMH, KEGG or MetaCyc, so a group may be only a fragment of its pathway.

1. Sedoheptulose 1,7-bisphosphate D-glyceraldehyde-3-phosphate-lyase, EC 4.1.2, 4.1.2.13
   Sedoheptulose 1,7-bisphosphate(4-) <-> Dihydroxyacetone phosphate + D-Erythrose 4-phosphate  (cytosol)
   Genes: 85962.8.peg.186

2. Transaldolase, EC 2.2.1.2
   Glyceraldehyde 3-phosphate + Sedoheptulose 7-phosphate <-> D-Erythrose 4-phosphate + D-Fructose 6-phosphate  (cytosol)
   Genes: 85962.8.1569_41.peg

3. Transketolase, EC 2.2.1.1
   D-Erythrose 4-phosphate + D-xylulose 5-phosphate(2-) <-> D-Fructose 6-phosphate + Glyceraldehyde 3-phosphate  (cytosol)
   Genes: 85962.8.1137_42.peg

4. Transketolase, EC 2.2.1.1
   Alpha-D-ribose 5-phosphate + D-xylulose 5-phosphate(2-) <-> Glyceraldehyde 3-phosphate + Sedoheptulose 7-phosphate  (cytosol)
   Genes: 85962.8.1137_42.peg

5. Glucose 6-Phosphate Dehydrogenase, EC 1.1.1.363, 1.1.1.49
   D-Glucose 6-phosphate + NADP+ <-> 6-phospho-D-glucono-1,5-lactone + H+ + NADPH  (cytosol)
   Genes: 85962.8.peg.1150

6. 6-Phosphogluconolactonase, EC 3.1.1.31
   6-phospho-D-glucono-1,5-lactone + H2O -> 6-Phospho-D-gluconate + H+  (cytosol)
   Genes: 85962.8.1151_31.peg

7. 6-phosphogluconate dehydratase, EC 4.2.1.12
   6-Phospho-D-gluconate -> 2-Dehydro-3-deoxy-D-gluconate 6-phosphate + H2O  (cytosol)
   Genes: 85962.8.1149_2.peg

8. 2-dehydro-3-deoxy-phosphogluconate aldolase, EC 4.1.2.14, 4.1.2.55
   2-Dehydro-3-deoxy-D-gluconate 6-phosphate -> Glyceraldehyde 3-phosphate + Pyruvate  (cytosol)

9. Alpha-D-Glucose 6-phosphate ketol-isomerase, EC 5.1.3.15, 5.3.1.9
   D-Glucose 6-phosphate <-> Beta-D-glucose-6-Phosphate  (cytosol)
   Genes: 85962.8.peg.1220

10. Ribose-5-Phosphate Isomerase, EC 5.3.1.6
   Alpha-D-ribose 5-phosphate <-> D-ribulose 5-phosphate(2-)  (cytosol)
   Genes: 85962.8.peg.599

11. Ribulose 5-Phosphate 3-Epimerase, EC 5.1.3.1
   D-ribulose 5-phosphate(2-) <-> D-xylulose 5-phosphate(2-)  (cytosol)
   Genes: 85962.8.peg.1451

12. 2-Deoxy-D-Ribose 1-Phosphate 1, 5-Phosphomutase Ec:5.4.2.7
   2-Deoxy-D-ribose 1-phosphate <-> 2-deoxy-D-ribose 5-phosphate(2-)  (cytosol)
   Genes: 85962.8.peg.1234

13. Glucose dehydrogenase (ubiquinone-8 as acceptor), periplasmatic
   D-glucose [periplasm] + H2O [periplasm] + Ubiquinone-8 [cytosol] -> D-gluconate [periplasm] + H+ [periplasm] + Ubiquinol-8 [cytosol]